One subsystem of Lactobacillus acetotolerans strain UBA4840 (Tjmoutinho/Lactobacillus), a genome-scale metabolic model of Lactobacillus acetotolerans: 8 reactions and 8 genes.
The model file names no subsystems; reactions are grouped by the subsystem or pathway that their identifiers have in BiGG, VMH, KEGG or MetaCyc, so a group may be only a fragment of its pathway.

reaction | equation | compartment | EC | gene rule | PMID
Succinate-semialdehyde:NADP+ oxidoreductase | H2O + NADP + 4-Oxobutanoate => NADPH + Succinate + 2 H+ | cytosol | 1.2.1.16, 1.2.1.79 | 1600_._18_._peg_._1114 or 1600_._18_._peg_._1115 | -
L-Aspartate:ammonia ligase (AMP-forming) | ATP + NH3 + L-Aspartate => PPi + AMP + 2 H+ + L-Asparagine | cytosol | 6.3.1.1, 6.3.5.4 | 1600_._18_._peg_._1001 | -
Succinate-semialdehyde:NAD+ oxidoreductase | H2O + NAD + 4-Oxobutanoate => NADH + Succinate + 2 H+ | cytosol | 1.2.1.16, 1.2.1.24 | 1600_._18_._peg_._1114 or 1600_._18_._peg_._1115 | -
Carbon-dioxide:ammonia ligase (ADP-forming,carbamate-phosphorylating) | H2O + 2 ATP + CO2 + NH3 <=> 2 ADP + Phosphate + 3 H+ + Carbamoylphosphate | cytosol | 6.3.4.16, 6.3.4.16- | 1600_._18_._peg_._1102 | -
L-Aspartate:2-oxoglutarate aminotransferase | 2-Oxoglutarate + L-Aspartate <=> L-Glutamate + Oxaloacetate | cytosol | 2.6.1.1 | 1600_._18_._peg_._402 or 1600_._18_._peg_._841 | -
L-Glutamate:ammonia ligase (ADP-forming) | ATP + NH3 + L-Glutamate => ADP + Phosphate + L-Glutamine + H+ | cytosol | 6.3.1.2 | 1600_._18_._peg_._704 | -
L-aspartate:L-glutamine amido-ligase (AMP-forming) | H2O + ATP + L-Aspartate + L-Glutamine => PPi + AMP + L-Glutamate + 2 H+ + L-Asparagine | cytosol | 6.3.5.4 | 1600_._18_._peg_._1083 | -
L-glutamate:NAD+ oxidoreductase (transaminating) | NADH + 2-Oxoglutarate + L-Glutamine + H+ => NAD + 2 L-Glutamate | cytosol | 1.4.1.14 | - | -

Genes: 1600_._18_._peg_._1114, 1600_._18_._peg_._1115, 1600_._18_._peg_._1083, 1600_._18_._peg_._1001, 1600_._18_._peg_._704, 1600_._18_._peg_._1102, 1600_._18_._peg_._402, 1600_._18_._peg_._841

Subsystem: Alanine, aspartate and glutamate metabolism